# Atrazine degradation - Microbulbifer sp. A4B17
KEGG pathway mii00791
Organism: Microbulbifer sp. A4B17 (Prokaryotes > Bacteria > other Gammaproteobacteria > Microbulbifer)
Derived from the reference map by orthology, which does not show that the pathway is active here.
Class: Metabolism > Xenobiotics biodegradation and metabolism

[Reactions]
Urea-1-carboxylate => CO2. Urea-1-carboxylate + H2O <=> 2 CO2 + 2 Ammonia (R00005, EC 3.5.1.54). Catalysed by allophanate hydrolase: atzF (BTJ40_07685).
Biuret => Urea-1-carboxylate. Biuret + H2O <=> Urea-1-carboxylate + Ammonia (R05563, EC 3.5.1.84). Catalysed by biuret amidohydrolase: BTJ40_10540.
